One subsystem of Bekaert2010_horse_inferred_metabolic_network (BioModels MODEL1008120005), a genome-scale metabolic model of Equus caballus: 233 reactions (part 2 of 4).

reaction | equation | compartment | EC | gene rule | PMID
fatty acid electroneutral transport | Hexadecanoate (n-C16:0)_C16H31O2 [cytosol] + Sodium_Na [cytosol] <=> Sodium_Na [extraorganism] + Hexadecanoate (n-C16:0)_C16H31O2 [extraorganism] | several | - | - | -
phosphate transport in/out via three Na+ symporter (irreversible) | Phosphate_HO4P [extraorganism] + 3 Sodium_Na [extraorganism] => Phosphate_HO4P [cytosol] + 3 Sodium_Na [cytosol] | several | - | - | -
Na+/Ca2+-K+ exchange | Calcium_Ca [extraorganism] + potassium_K [extraorganism] + 4 Sodium_Na [cytosol] <=> Calcium_Ca [cytosol] + potassium_K [cytosol] + 4 Sodium_Na [extraorganism] | several | - | - | -
Ca ATPase | 2 Calcium_Ca [cytosol] + H2O_H2O [cytosol] + ATP_C10H12N5O13P3 [cytosol] => ADP_C10H12N5O10P2 [cytosol] + 2 Calcium_Ca [extraorganism] + H+_H [extraorganism] + Phosphate_HO4P [cytosol] | several | 3.6.3.6 | - | -
calcium / sodium antiporter (1:3), reversible | Calcium_Ca [cytosol] + 3 Sodium_Na [extraorganism] <=> Calcium_Ca [extraorganism] + 3 Sodium_Na [cytosol] | several | - | - | -
ISO_128 | 2 Calcium_Ca [extraorganism] + potassium_K [extraorganism] + Ammonium_H4N [extraorganism] + 8 Sodium_Na [cytosol] <=> 2 Calcium_Ca [cytosol] + potassium_K [cytosol] + 8 Sodium_Na [extraorganism] + Ammonium_H4N [cytosol] | several | - | - | -
ISO_89 | potassium_K [cytosol] + 2 H+_H [GolgiApparatus] + Sodium_Na [cytosol] <=> potassium_K [GolgiApparatus] + Sodium_Na [GolgiApparatus] + 2 H+_H [cytosol] | several | - | - | -
NAD(P) transhydrogenase | Nicotinamide adenine dinucleotide phosphate_C21H25N7O17P3 [mitochondria] + H+_H [cytosol] + Nicotinamide adenine dinucleotide - reduced_C21H27N7O14P2 [mitochondria] <=> Nicotinamide adenine dinucleotide_C21H26N7O14P2 [mitochondria] + Nicotinamide adenine dinucleotide phosphate - reduced_C21H26N7O17P3 [mitochondria] + H+_H [mitochondria] | several | 1.6.1.1 | - | -
NADH dehydrogenase, mitochondrial | Ubiquinone-10_C59H90O4 [mitochondria] + 5 H+_H [mitochondria] + Nicotinamide adenine dinucleotide - reduced_C21H27N7O14P2 [mitochondria] => Ubiquinol-10_C59H92O4 [mitochondria] + Nicotinamide adenine dinucleotide_C21H26N7O14P2 [mitochondria] + 4 H+_H [cytosol] | several | 1.6.99.3 | - | -
ISO_250 | (S)-Methylmalonyl-CoA_C25H35N7O19P3S [cytosol] + (S)-Methylmalonyl-CoA_C25H35N7O19P3S [mitochondria] + Malonyl-CoA_C24H33N7O19P3S [mitochondria] + Malonyl-CoA_C24H33N7O19P3S [peroxisome] + Malonyl-CoA_C24H33N7O19P3S [cytosol] + 2 H+_H [peroxisome] + (S)-Methylmalonyl-CoA_C25H35N7O19P3S [peroxisome] + 2 H+_H [cytosol] + 2 H+_H [mitochondria] => 2 CO2_CO2 [peroxisome] + 2 CO2_CO2 [mitochondria] + Propanoyl-CoA_C24H36N7O17P3S [peroxisome] + Acetyl-CoA_C23H34N7O17P3S [mitochondria] + Propanoyl-CoA_C24H36N7O17P3S [mitochondria] + Propanoyl-CoA_C24H36N7O17P3S [cytosol] + 2 CO2_CO2 [cytosol] + Acetyl-CoA_C23H34N7O17P3S [cytosol] + Acetyl-CoA_C23H34N7O17P3S [peroxisome] | several | 4.1.1.9, 4.1.1.41 | - | -
ISO_295 | Bicarbonate_CHO3 [mitochondria] + Bicarbonate_CHO3 [cytosol] + ATP_C10H12N5O13P3 [cytosol] + Acetyl-CoA_C23H34N7O17P3S [mitochondria] + ATP_C10H12N5O13P3 [mitochondria] + Acetyl-CoA_C23H34N7O17P3S [cytosol] => Malonyl-CoA_C24H33N7O19P3S [mitochondria] + Phosphate_HO4P [cytosol] + Phosphate_HO4P [mitochondria] + ADP_C10H12N5O10P2 [mitochondria] + Malonyl-CoA_C24H33N7O19P3S [cytosol] + ADP_C10H12N5O10P2 [cytosol] + H+_H [cytosol] + H+_H [mitochondria] | several | 6.4.1.2 | - | -
ISO_674 | Phosphate_HO4P [mitochondria] + ADP_C10H12N5O10P2 [mitochondria] + 3 Hydrogen peroxide_H2O2 [peroxisome] + 2 Hydrogen peroxide_H2O2 [mitochondria] + Ethanol_C2H6O [peroxisome] + 4 H+_H [cytosol] => 4 H2O_H2O [peroxisome] + O2_O2 [peroxisome] + 3 H2O_H2O [mitochondria] + Acetaldehyde_C2H4O [peroxisome] + ATP_C10H12N5O13P3 [mitochondria] + O2_O2 [mitochondria] + 3 H+_H [mitochondria] | several | 1.11.1.6, 3.6.3.14 | - | -
ISO_765 | Deoxyuridine_C9H12N2O5 [cytosol] + Deoxyuridine_C9H12N2O5 [mitochondria] + Thymidine_C10H14N2O5 [mitochondria] + 2 ATP_C10H12N5O13P3 [cytosol] + Thymidine_C10H14N2O5 [cytosol] + 2 ATP_C10H12N5O13P3 [mitochondria] => dTMP_C10H13N2O8P [mitochondria] + 2 ADP_C10H12N5O10P2 [mitochondria] + dUMP_C9H11N2O8P [cytosol] + 2 ADP_C10H12N5O10P2 [cytosol] + dTMP_C10H13N2O8P [cytosol] + dUMP_C9H11N2O8P [mitochondria] + 2 H+_H [cytosol] + 2 H+_H [mitochondria] | several | 2.7.1.21 | - | -
ATP synthase (four protons for one ATP) | Phosphate_HO4P [mitochondria] + ADP_C10H12N5O10P2 [mitochondria] + 4 H+_H [cytosol] => H2O_H2O [mitochondria] + ATP_C10H12N5O13P3 [mitochondria] + 3 H+_H [mitochondria] | several | 3.6.3.14 | - | -
ISO_368 | Bicarbonate_CHO3 [mitochondria] + Propanoyl-CoA_C24H36N7O17P3S [mitochondria] + ATP_C10H12N5O13P3 [mitochondria] + 3',5'-Cyclic GMP_C10H11N5O7P [cytosol] + H2O_H2O [cytosol] => GMP_C10H12N5O8P [cytosol] + (S)-Methylmalonyl-CoA_C25H35N7O19P3S [mitochondria] + Phosphate_HO4P [mitochondria] + ADP_C10H12N5O10P2 [mitochondria] + H+_H [mitochondria] + H+_H [cytosol] | several | 3.1.4.17, 6.4.1.3 | - | -
GDPFuc Golgi transport via CMP antiport | GDP-L-fucose_C16H23N5O15P2 [cytosol] + GMP_C10H12N5O8P [GolgiApparatus] <=> GMP_C10H12N5O8P [cytosol] + GDP-L-fucose_C16H23N5O15P2 [GolgiApparatus] | several | - | - | -
ISO_9 | 3-Sulfino-L-alanine [mitochondria] + 2 L-Glutamate_C5H8NO4 [cytosol] + L-Aspartate_C4H6NO4 [cytosol] + L-Aspartate_C4H6NO4 [mitochondria] + 2 H+_H [cytosol] <=> 3-Sulfino-L-alanine [cytosol] + 2 L-Glutamate_C5H8NO4 [mitochondria] + L-Aspartate_C4H6NO4 [cytosol] + L-Aspartate_C4H6NO4 [mitochondria] + 2 H+_H [mitochondria] | several | - | - | -
L-glutamate reversible transport via proton symport, mitochondrial | L-Glutamate_C5H8NO4 [cytosol] + H+_H [cytosol] <=> L-Glutamate_C5H8NO4 [mitochondria] + H+_H [mitochondria] | several | - | - | -
ISO_625 | hexaglutamyl folate (THF)_C44H51N12O21 [cytosol] + 10-formyltetrahydrofolate-[Glu](6) [cytosol] + 5,6,7,8-Tetrahydrofolate [cytosol] + hexaglutamyl folate (THF)_C44H51N12O21 [mitochondria] + pentaglutamyl folate (DHF)_C39H43N11O18 [cytosol] + pentaglutamyl folate (THF)_C39H45N11O18 [cytosol] + 18 ATP_C10H12N5O13P3 [cytosol] + 7,8-Dihydrofolate [cytosol] + 10-formyltetrahydrofolate-[Glu](5) [cytosol] + 7,8-Dihydrofolate [mitochondria] + haxglutamyl folate (DHF)_C44H49N12O21 [cytosol] + 18 L-Glutamate_C5H8NO4 [cytosol] + haxglutamyl folate (DHF)_C44H49N12O21 [mitochondria] + 18 L-Glutamate_C5H8NO4 [mitochondria] + 10-formyltetrahydrofolate-[Glu](5) [mitochondria] + 18 ATP_C10H12N5O13P3 [mitochondria] + 10-formyltetrahydrofolate-[Glu](6) [mitochondria] + 5,6,7,8-Tetrahydrofolate [mitochondria] + 10-Formyltetrahydrofolate [mitochondria] + pentaglutamyl folate (DHF)_C39H43N11O18 [mitochondria] + pentaglutamyl folate (THF)_C39H45N11O18 [mitochondria] + 10-Formyltetrahydrofolate [cytosol] => hexaglutamyl folate (THF)_C44H51N12O21 [cytosol] + 10-formyltetrahydrofolate-[Glu](6) [cytosol] + hexaglutamyl folate (THF)_C44H51N12O21 [mitochondria] + heptaglutamyl folate (DHF)_C49H55N13O24 [mitochondria] + 18 Phosphate_HO4P [cytosol] + pentaglutamyl folate (DHF)_C39H43N11O18 [cytosol] + heptaglutamyl folate (THF)_C49H57N13O24 [mitochondria] + pentaglutamyl folate (THF)_C39H45N11O18 [cytosol] + 18 Phosphate_HO4P [mitochondria] + 18 ADP_C10H12N5O10P2 [mitochondria] + 10-formyltetrahydrofolate-[Glu](5) [cytosol] + haxglutamyl folate (DHF)_C44H49N12O21 [cytosol] + 10-formyltetrahydrofolate-[Glu](7) [cytosol] + 18 ADP_C10H12N5O10P2 [cytosol] + haxglutamyl folate (DHF)_C44H49N12O21 [mitochondria] + 10-formyltetrahydrofolate-[Glu](7) [mitochondria] + 10-formyltetrahydrofolate-[Glu](5) [mitochondria] + 10-formyltetrahydrofolate-[Glu](6) [mitochondria] + heptaglutamyl folate (DHF)_C49H55N13O24 [cytosol] + pentaglutamyl folate (DHF)_C39H43N11O18 [mitochondria] + heptaglutamyl folate (THF)_C49H57N13O24 [cytosol] + 18 H+_H [mitochondria] + 18 H+_H [cytosol] + pentaglutamyl folate (THF)_C39H45N11O18 [mitochondria] | several | 6.3.2.17 | - | -
V-type ATPase, H+ transporting, lysosomal | ATP_C10H12N5O13P3 [cytosol] + H2O_H2O [cytosol] + 3 H+_H [cytosol] => Phosphate_HO4P [cytosol] + 4 H+_H [lysosome] + ADP_C10H12N5O10P2 [cytosol] | several | 3.6.3.14 | - | -
ISO_429 | D-Glucuronate_C6H9O7 [cytosol] + L-Iduronate_C6H9O7 [cytosol] + N-Acetylneuraminate_C11H18NO9 [cytosol] + 3 H+_H [cytosol] <=> N-Acetylneuraminate_C11H18NO9 [lysosome] + 3 H+_H [lysosome] + D-Glucuronate_C6H9O7 [lysosome] + L-Iduronate_C6H9O7 [lysosome] | several | - | - | -
ISO_875 | 2 Sulfite_O3S [mitochondria] + Succinate_C4H4O4 [cytosol] + 2 Sulfate_O4S [mitochondria] + 3 Phosphate_HO4P [mitochondria] + 4 Fumarate_C4H2O4 [cytosol] + 4 L-Malate_C4H4O5 [cytosol] + 2 Thiosulfate_O3S2 [mitochondria] <=> 2 Thiosulfate_O3S2 [cytosol] + 3 Phosphate_HO4P [cytosol] + 4 L-Malate_C4H4O5 [mitochondria] + Succinate_C4H4O4 [mitochondria] + 4 Fumarate_C4H2O4 [mitochondria] + 2 Sulfate_O4S [cytosol] + 2 Sulfite_O3S [cytosol] | several | - | - | -
ISO_181 | H2O_H2O [mitochondria] + Fumarate_C4H2O4 [cytosol] + Fumarate_C4H2O4 [mitochondria] + H2O_H2O [cytosol] <=> L-Malate_C4H4O5 [mitochondria] + L-Malate_C4H4O5 [cytosol] | several | 4.2.1.2 | - | -
alpha-ketoglutarate/malate transporter | L-Malate_C4H4O5 [cytosol] + 2-Oxoglutarate [mitochondria] <=> 2-Oxoglutarate [cytosol] + L-Malate_C4H4O5 [mitochondria] | several | - | - | -
ISO_694 | 6 Sodium_Na [extraorganism] + Succinate_C4H4O4 [extraorganism] + 2-Oxoglutarate [extraorganism] <=> Succinate_C4H4O4 [cytosol] + 2-Oxoglutarate [cytosol] + 6 Sodium_Na [cytosol] | several | - | - | -
ISO_873 | 2-Oxoadipate [cytosol] + L-2-Aminoadipate_C6H10NO4 [cytosol] + 2 2-Oxoglutarate [mitochondria] <=> L-2-Aminoadipate_C6H10NO4 [mitochondria] + 2-Oxoadipate [mitochondria] + 2 2-Oxoglutarate [cytosol] | several | - | - | -
ISO_415 | D-Mannose_C6H12O6 [extraorganism] + D-Galactose_C6H12O6 [extraorganism] + 4 Sodium_Na [extraorganism] + D-Glucose_C6H12O6 [extraorganism] + D-Fructose_C6H12O6 [extraorganism] <=> D-Mannose_C6H12O6 [cytosol] + D-Galactose_C6H12O6 [cytosol] + 4 Sodium_Na [cytosol] + D-Fructose_C6H12O6 [cytosol] + D-Glucose_C6H12O6 [cytosol] | several | - | - | -
ISO_558 | D-Galactose_C6H12O6 [extraorganism] + D-Glucose_C6H12O6 [extraorganism] + D-Fructose_C6H12O6 [extraorganism] <=> D-Galactose_C6H12O6 [cytosol] + D-Fructose_C6H12O6 [cytosol] + D-Glucose_C6H12O6 [cytosol] | several | - | - | -
D-fructose transport in via uniport | D-Fructose_C6H12O6 [extraorganism] <=> D-Fructose_C6H12O6 [cytosol] | several | - | - | -
ISO_503 | D-Mannose_C6H12O6 [extraorganism] + D-Galactose_C6H12O6 [extraorganism] + D-Glucose_C6H12O6 [extraorganism] + D-Fructose_C6H12O6 [extraorganism] + D-Glucosamine_C6H14NO5 [extraorganism] <=> D-Mannose_C6H12O6 [cytosol] + D-Galactose_C6H12O6 [cytosol] + D-Fructose_C6H12O6 [cytosol] + D-Glucosamine_C6H14NO5 [cytosol] + D-Glucose_C6H12O6 [cytosol] | several | - | - | -
ISO_529 | D-Glucose_C6H12O6 [extraorganism] + D-Fructose_C6H12O6 [extraorganism] <=> D-Fructose_C6H12O6 [cytosol] + D-Glucose_C6H12O6 [cytosol] | several | - | - | -
ISO_410 | D-Mannose_C6H12O6 [extraorganism] + D-Galactose_C6H12O6 [extraorganism] + D-Glucose_C6H12O6 [extraorganism] + Dehydroascorbate_C6H6O6 [extraorganism] + D-Glucosamine_C6H14NO5 [extraorganism] + D-Glucose_C6H12O6 [cytosol] <=> Dehydroascorbate_C6H6O6 [cytosol] + D-Mannose_C6H12O6 [cytosol] + D-Glucose_C6H12O6 [GolgiApparatus] + D-Galactose_C6H12O6 [cytosol] + D-Glucosamine_C6H14NO5 [cytosol] + D-Glucose_C6H12O6 [cytosol] | several | - | - | -
ISO_79 | D-Mannose_C6H12O6 [extraorganism] + D-Galactose_C6H12O6 [extraorganism] + D-Xylose_C5H10O5 [extraorganism] + Maltose_C12H22O11 [extraorganism] + D-Glucose_C6H12O6 [extraorganism] + Dehydroascorbate_C6H6O6 [extraorganism] <=> Maltose_C12H22O11 [cytosol] + Dehydroascorbate_C6H6O6 [cytosol] + D-Mannose_C6H12O6 [cytosol] + D-Galactose_C6H12O6 [cytosol] + D-Xylose_C5H10O5 [cytosol] + D-Glucose_C6H12O6 [cytosol] | several | - | - | -
ISO_865 | D-Glucose_C6H12O6 [extraorganism] + Dehydroascorbate_C6H6O6 [extraorganism] + D-Glucosamine_C6H14NO5 [extraorganism] <=> Dehydroascorbate_C6H6O6 [cytosol] + D-Glucosamine_C6H14NO5 [cytosol] + D-Glucose_C6H12O6 [cytosol] | several | - | - | -
glucose transport via sodium symport | Sodium_Na [extraorganism] + D-Glucose_C6H12O6 [extraorganism] <=> Sodium_Na [cytosol] + D-Glucose_C6H12O6 [cytosol] | several | - | - | -
ISO_916 | D-Galactose_C6H12O6 [extraorganism] + D-Glucose_C6H12O6 [extraorganism] <=> D-Galactose_C6H12O6 [cytosol] + D-Glucose_C6H12O6 [cytosol] | several | - | - | -
ISO_204 | 2 D-Galactose_C6H12O6 [extraorganism] + 4 H+_H [extraorganism] + 5 Sodium_Na [extraorganism] + 2 D-Glucose_C6H12O6 [extraorganism] + 2 H2O_H2O [extraorganism] + 2 Urea_CH4N2O [extraorganism] <=> 2 D-Galactose_C6H12O6 [cytosol] + 5 Sodium_Na [cytosol] + 2 H2O_H2O [cytosol] + 2 D-Glucose_C6H12O6 [cytosol] + 4 H+_H [cytosol] + 2 Urea_CH4N2O [cytosol] | several | - | - | -
glucose transport (uniport) | D-Glucose_C6H12O6 [extraorganism] <=> D-Glucose_C6H12O6 [cytosol] | several | - | - | -
ISO_930 | 3 Sodium_Na [extraorganism] + D-Glucose_C6H12O6 [extraorganism] + myo-Inositol_C6H12O6 [extraorganism] <=> 3 Sodium_Na [cytosol] + myo-Inositol_C6H12O6 [cytosol] + D-Glucose_C6H12O6 [cytosol] | several | - | - | -
ISO_600 | H+_H [extraorganism] + Sodium_Na [extraorganism] + 2 D-Glucose_C6H12O6 [extraorganism] <=> Sodium_Na [cytosol] + 2 D-Glucose_C6H12O6 [cytosol] + H+_H [cytosol] | several | - | - | -
ISO_327 | Deoxyadenosine_C10H13N5O3 [cytosol] + 2 H+_H [extraorganism] + Deoxyadenosine_C10H13N5O3 [extraorganism] + 2 H2O_H2O [extraorganism] + Adenosine_C10H13N5O4 [cytosol] + Adenosine_C10H13N5O4 [extraorganism] + 2 H2O_H2O [cytosol] + 2 H+_H [cytosol] => Deoxyinosine_C10H12N4O4 [cytosol] + 2 Ammonium_H4N [extraorganism] + 2 Ammonium_H4N [cytosol] + Deoxyinosine_C10H12N4O4 [extraorganism] + Inosine_C10H12N4O5 [cytosol] + Inosine_C10H12N4O5 [extraorganism] | several | 3.5.4.4 | - | -
ISO_924 | Hypoxanthine_C5H4N4O [lysosome] + Uridine_C9H12N2O6 [lysosome] + Cytidine_C9H13N3O5 [lysosome] + Guanosine_C10H13N5O5 [lysosome] + Adenosine_C10H13N5O4 [lysosome] + Adenine_C5H5N5 [lysosome] + Thymidine_C10H14N2O5 [lysosome] + Inosine_C10H12N4O5 [lysosome] <=> Hypoxanthine_C5H4N4O [cytosol] + Cytidine_C9H13N3O5 [cytosol] + Thymidine_C10H14N2O5 [cytosol] + Adenine_C5H5N5 [cytosol] + Guanosine_C10H13N5O5 [cytosol] + Adenosine_C10H13N5O4 [cytosol] + Inosine_C10H12N4O5 [cytosol] + Uridine_C9H12N2O6 [cytosol] | several | - | - | -
ISO_343 | Cytidine_C9H13N3O5 [nucleus] + Deoxycytidine_C9H13N3O4 [nucleus] + 2 H+_H [nucleus] + Cytidine_C9H13N3O5 [cytosol] + Deoxycytidine_C9H13N3O4 [cytosol] + 2 H2O_H2O [cytosol] + 2 H2O_H2O [nucleus] + 2 H+_H [cytosol] => Deoxyuridine_C9H12N2O5 [cytosol] + 2 Ammonium_H4N [nucleus] + Deoxyuridine_C9H12N2O5 [nucleus] + Uridine_C9H12N2O6 [nucleus] + 2 Ammonium_H4N [cytosol] + Uridine_C9H12N2O6 [cytosol] | several | 3.5.4.5, 3.5.4.14 | - | -
ammonia transport via proton antiport | H+_H [extraorganism] + Ammonium_H4N [cytosol] <=> Ammonium_H4N [extraorganism] + H+_H [cytosol] | several | - | - | -
phosphate transporter, mitochondrial | Phosphate_HO4P [cytosol] + H+_H [cytosol] <=> Phosphate_HO4P [mitochondria] + H+_H [mitochondria] | several | - | - | -
cytochrome c oxidase, mitochondrial Complex IV | 4 Ferrocytochrome C_C42H54FeN8O6S2 [mitochondria] + O2_O2 [mitochondria] + 7.92 H+_H [mitochondria] => 1.96 H2O_H2O [mitochondria] + Superoxide anion_O2 [mitochondria] + 4 Ferricytochrome c_C42H54FeN8O6S2 [mitochondria] + 4 H+_H [cytosol] | several | 1.9.3.1 | - | -
L-Lactate dehydrogenase, cytosolic/mitochondrial | 2 Ferricytochrome c_C42H54FeN8O6S2 [mitochondria] + L-Lactate_C3H5O3 [cytosol] => 2 Ferrocytochrome C_C42H54FeN8O6S2 [mitochondria] + Pyruvate_C3H3O3 [cytosol] + 2 H+_H [cytosol] | several | 1.1.2.3 | - | -
ISO_91 | H+_H [extraorganism] + Ammonium_H4N [extraorganism] + 2 Sodium_Na [cytosol] <=> 2 Sodium_Na [extraorganism] + Ammonium_H4N [cytosol] + H+_H [cytosol] | several | - | - | -
Uncoupling protein | H+_H [cytosol] => H+_H [mitochondria] | several | - | - | -
ubiquinol-6 cytochrome c reductase, Complex III | Ubiquinol-10_C59H92O4 [mitochondria] + 2 Ferricytochrome c_C42H54FeN8O6S2 [mitochondria] + 2 H+_H [mitochondria] => 2 Ferrocytochrome C_C42H54FeN8O6S2 [mitochondria] + Ubiquinone-10_C59H90O4 [mitochondria] + 4 H+_H [cytosol] | several | 1.10.2.2 | - | -
ISO_608 | 2 Superoxide anion_O2 [nucleus] + 2 Superoxide anion_O2 [peroxisome] + 2 H+_H [nucleus] + 2 Superoxide anion_O2 [cytosol] + 2 H+_H [peroxisome] + 2 H+_H [cytosol] => O2_O2 [peroxisome] + Hydrogen peroxide_H2O2 [nucleus] + O2_O2 [nucleus] + Hydrogen peroxide_H2O2 [peroxisome] + Hydrogen peroxide_H2O2 [cytosol] + O2_O2 [cytosol] | several | 1.15.1.1 | - | -
ISO_510 | H2O_H2O [mitochondria] + Propenoyl-CoA_C24H34N7O17P3S [mitochondria] + N-Methylhistamine_C6H12N3 [cytosol] + Tryptamine_C10H13N2 [cytosol] + Methylamine_C1H6N [cytosol] + Phenethylamine_C8H12N [cytosol] + N-Methylputrescine_C5H16N2 [cytosol] + Histamine_C5H10N3 [cytosol] + Dopamine_C8H12NO2 [cytosol] + 8 H2O_H2O [cytosol] + Putrescine_C4H14N2 [cytosol] + 1,3-Diaminopropane [cytosol] + 9 O2_O2 [cytosol] => 3-Methylimidazole acetaldehyde_C6H8N2O [cytosol] + 4-Aminobutanal [cytosol] + Imidazole-4-acetaldehyde_C5H6N2O [cytosol] + 1-Methylpyrrolinium [cytosol] + 3,4-Dihydroxyphenylacetaldehyde [cytosol] + beta-Aminopropion aldehyde_C3H8NO [cytosol] + 9 Ammonium_H4N [cytosol] + Phenylacetaldehyde_C8H8O [cytosol] + 9 Hydrogen peroxide_H2O2 [cytosol] + 3-Hydroxypropionyl-CoA [mitochondria] + Indole-3-acetaldehyde_C10H9NO [cytosol] + Formaldehyde_CH2O [cytosol] | several | 1.4.3.6, 4.2.1.18, 1.4.3.4, 4.2.1.17 | - | -
ISO_915 | O2_O2 [endoplasmicReticulum] + Nicotinamide adenine dinucleotide phosphate - reduced_C21H26N7O17P3 [endoplasmicReticulum] + Naphthalene_C10H8 [cytosol] + arachidonic acid_C20H31O2 [endoplasmicReticulum] + H+_H [endoplasmicReticulum] + O2_O2 [cytosol] + H+_H [cytosol] + Nicotinamide adenine dinucleotide phosphate - reduced_C21H26N7O17P3 [cytosol] => naphthalene epoxide_C10H8O [cytosol] + H2O_H2O [endoplasmicReticulum] + 12 hydroxy arachidonic acid_C20H31O3 [endoplasmicReticulum] + Nicotinamide adenine dinucleotide phosphate_C21H25N7O17P3 [cytosol] + Nicotinamide adenine dinucleotide phosphate_C21H25N7O17P3 [endoplasmicReticulum] + H2O_H2O [cytosol] | several | 1.14.14.1 | - | -
ISO_236 | Estrone 3-sulfate_C18H21O5S [cytosol] + Dehydroepiandrosterone sulfate_C19H27O5S [endoplasmicReticulum] + 4 H2O_H2O [endoplasmicReticulum] + Estrone 3-sulfate_C18H21O5S [endoplasmicReticulum] + pregnenolone sulfate_C21H31O5S [endoplasmicReticulum] + 4 H2O_H2O [cytosol] + Dehydroepiandrosterone sulfate_C19H27O5S [cytosol] + cholesterol sulfate_C27H45O4S [cytosol] + cholesterol sulfate_C27H45O4S [endoplasmicReticulum] + pregnenolone sulfate_C21H31O5S [cytosol] => Dehydroepiandrosterone_C19H28O2 [cytosol] + Estrone_C18H22O2 [cytosol] + Pregnenolone_C21H32O2 [endoplasmicReticulum] + 4 Sulfate_O4S [cytosol] + 4 Sulfate_O4S [endoplasmicReticulum] + Cholesterol_C27H46O [cytosol] + Estrone_C18H22O2 [endoplasmicReticulum] + Pregnenolone_C21H32O2 [cytosol] + Cholesterol_C27H46O [endoplasmicReticulum] + Dehydroepiandrosterone_C19H28O2 [endoplasmicReticulum] + 4 H+_H [endoplasmicReticulum] + 4 H+_H [cytosol] | several | 3.1.6.2 | - | -
ISO_492 | 2 ATP_C10H12N5O13P3 [cytosol] + Cholesterol_C27H46O [cytosol] + Serotonin_C10H13N2O [cytosol] + Acetyl-CoA_C23H34N7O17P3S [cytosol] + 2 H2O_H2O [cytosol] + Cholesterol_C27H46O [GolgiApparatus] => Coenzyme A_C21H32N7O16P3S [cytosol] + 2 Phosphate_HO4P [cytosol] + Cholesterol_C27H46O [extraorganism] + N-Acetylserotonin_C12H14N2O2 [cytosol] + 2 ADP_C10H12N5O10P2 [cytosol] + Cholesterol_C27H46O [cytosol] + 3 H+_H [cytosol] | several | 2.3.1.87 | - | -
ISO_75 | R group 1 Coenzyme A homo sapiens_XCO2C21H31N7O15P3S [endoplasmicReticulum] + 2 Cholesterol_C27H46O [endoplasmicReticulum] + R group 2 Coenzyme A homo sapiens_XCO2C21H31N7O15P3S [endoplasmicReticulum] + 2 Cholesterol_C27H46O [cytosol] + R group 2 Coenzyme A homo sapiens_XCO2C21H31N7O15P3S [cytosol] + R group 1 Coenzyme A homo sapiens_XCO2C21H31N7O15P3S [cytosol] => 2 cholesterol ester_C27H45XCO2 [endoplasmicReticulum] + 2 Coenzyme A_C21H32N7O16P3S [cytosol] + 2 Coenzyme A_C21H32N7O16P3S [endoplasmicReticulum] + 2 cholesterol ester_C27H45XCO2 [cytosol] | several | - | - | -
ISO_112 | Choline_C5H14NO [nucleus] + Acetyl-CoA_C23H34N7O17P3S [nucleus] + Choline_C5H14NO [cytosol] + Acetyl-CoA_C23H34N7O17P3S [cytosol] <=> Coenzyme A_C21H32N7O16P3S [nucleus] + Coenzyme A_C21H32N7O16P3S [cytosol] + Acetylcholine_C7H16NO2 [nucleus] + Acetylcholine_C7H16NO2 [cytosol] | several | - | - | -
Acetylcholine secretion via secretory vesicle (ATP driven) | 2 ATP_C10H12N5O13P3 [cytosol] + 3 Acetylcholine_C7H16NO2 [cytosol] + 2 H2O_H2O [cytosol] => 2 Phosphate_HO4P [cytosol] + 2 ADP_C10H12N5O10P2 [cytosol] + 3 Acetylcholine_C7H16NO2 [extraorganism] + 2 H+_H [cytosol] | several | - | - | -
ISO_551 | Biotin_C10H15N2O3S [extraorganism] + H+_H [cytosol] => H+_H [extraorganism] + Biotin_C10H15N2O3S [cytosol] | several | - | - | -
ISO_140 | 3 H+_H [extraorganism] + 3 potassium_K [cytosol] + L-Aspartate_C4H6NO4 [extraorganism] + 9 Sodium_Na [extraorganism] + L-Glutamate_C5H8NO4 [extraorganism] + D-Aspartate_C4H6NO4 [extraorganism] => 3 potassium_K [extraorganism] + D-Aspartate_C4H6NO4 [cytosol] + 9 Sodium_Na [cytosol] + L-Glutamate_C5H8NO4 [cytosol] + L-Aspartate_C4H6NO4 [cytosol] + 3 H+_H [cytosol] | several | - | - | -
L-cystine/L-glutamate exchanger | L-Glutamate_C5H8NO4 [cytosol] + L-Cystine_C6H12N2O4S2 [extraorganism] => L-Glutamate_C5H8NO4 [extraorganism] + L-Cystine_C6H12N2O4S2 [cytosol] | several | - | - | -
L-glutamate secretion via secretory vesicle (ATP driven) | ATP_C10H12N5O13P3 [cytosol] + L-Glutamate_C5H8NO4 [cytosol] + H2O_H2O [cytosol] => Phosphate_HO4P [cytosol] + ADP_C10H12N5O10P2 [cytosol] + L-Glutamate_C5H8NO4 [extraorganism] + H+_H [cytosol] | several | - | - | -
ISO_203 | 2 H+_H [extraorganism] + L-Lactate_C3H5O3 [extraorganism] + D-Lactate_C3H5O3 [extraorganism] <=> L-Lactate_C3H5O3 [cytosol] + D-Lactate_C3H5O3 [cytosol] + 2 H+_H [cytosol] | several | - | - | -
inositol transport in via proton symport | H+_H [extraorganism] + myo-Inositol_C6H12O6 [extraorganism] <=> myo-Inositol_C6H12O6 [cytosol] + H+_H [cytosol] | several | - | - | -
ISO_123 | 2 O2_O2 [endoplasmicReticulum] + arachidonic acid_C20H31O2 [cytosol] + Nicotinamide adenine dinucleotide phosphate - reduced_C21H26N7O17P3 [endoplasmicReticulum] + arachidonic acid_C20H31O2 [endoplasmicReticulum] + H+_H [endoplasmicReticulum] + 2 O2_O2 [cytosol] + H+_H [cytosol] + Nicotinamide adenine dinucleotide phosphate - reduced_C21H26N7O17P3 [cytosol] => Prostaglandin H2_C20H31O5 [endoplasmicReticulum] + Prostaglandin H2_C20H31O5 [cytosol] + H2O_H2O [endoplasmicReticulum] + Nicotinamide adenine dinucleotide phosphate_C21H25N7O17P3 [cytosol] + Nicotinamide adenine dinucleotide phosphate_C21H25N7O17P3 [endoplasmicReticulum] + H2O_H2O [cytosol] | several | 1.14.99.1 | - | -
ISO_716 | Geranyl diphosphate_C10H17O7P2 [peroxisome] + 1D-myo-Inositol 3,4-bisphosphate_C6H10O12P2 [cytosol] + Dimethylallyl diphosphate_C5H9O7P2 [peroxisome] + H2O_H2O [cytosol] + 2 Isopentenyl diphosphate_C5H9O7P2 [peroxisome] => Geranyl diphosphate_C10H17O7P2 [peroxisome] + 2 Diphosphate_HO7P2 [peroxisome] + Phosphate_HO4P [cytosol] + 1D-myo-Inositol 3-phosphate_C6H11O9P [cytosol] + Farnesyl diphosphate_C15H25O7P2 [peroxisome] | several | 3.1.3.66, 2.5.1.10, 2.5.1.1 | - | -
phosphate transport in/out via two Na+ symporter | 2 Sodium_Na [extraorganism] + Phosphate_HO4P [extraorganism] <=> Phosphate_HO4P [cytosol] + 2 Sodium_Na [cytosol] | several | - | - | -
ISO_144 | 2 Sodium_Na [extraorganism] + 5 Bicarbonate_CHO3 [extraorganism] <=> 5 Bicarbonate_CHO3 [cytosol] + 2 Sodium_Na [cytosol] | several | - | - | -
sulfate transport via bicarbonate countertransport | 2 Bicarbonate_CHO3 [cytosol] + Sulfate_O4S [extraorganism] => Sulfate_O4S [cytosol] + 2 Bicarbonate_CHO3 [extraorganism] | several | - | - | -
ISO_566 | Dehydroepiandrosterone sulfate_C19H27O5S [extraorganism] + 2 Bicarbonate_CHO3 [cytosol] + Estrone 3-sulfate_C18H21O5S [extraorganism] <=> Estrone 3-sulfate_C18H21O5S [cytosol] + Dehydroepiandrosterone sulfate_C19H27O5S [cytosol] + 2 Bicarbonate_CHO3 [extraorganism] | several | - | - | -
ISO_839 | 2 Bicarbonate_CHO3 [cytosol] + Prostaglandin E2_C20H31O5 [extraorganism] + Estrone 3-sulfate_C18H21O5S [extraorganism] <=> Estrone 3-sulfate_C18H21O5S [cytosol] + Prostaglandin E2_C20H31O5 [cytosol] + 2 Bicarbonate_CHO3 [extraorganism] | several | - | - | -
ISO_826 | 3 Bicarbonate_CHO3 [cytosol] + Prostaglandin D2_C20H31O5 [extraorganism] + Prostaglandin E1_C20H33O5 [extraorganism] + Prostaglandin E2_C20H31O5 [extraorganism] <=> Prostaglandin E2_C20H31O5 [cytosol] + Prostaglandin E1_C20H33O5 [cytosol] + Prostaglandin D2_C20H31O5 [cytosol] + 3 Bicarbonate_CHO3 [extraorganism] | several | - | - | -
bicarbonate transport (Na/HCO3 cotransport) | Sodium_Na [extraorganism] + Bicarbonate_CHO3 [extraorganism] <=> Bicarbonate_CHO3 [cytosol] + Sodium_Na [cytosol] | several | - | - | -
ISO_668 | 6 Bicarbonate_CHO3 [cytosol] + Oxalate_C2O4 [extraorganism] + Sulfate_O4S [extraorganism] + Chloride_Cl [extraorganism] => Oxalate_C2O4 [cytosol] + Chloride_Cl [cytosol] + Sulfate_O4S [cytosol] + 6 Bicarbonate_CHO3 [extraorganism] | several | - | - | -
ISO_150 | 9 Sodium_Na [extraorganism] + Sulfate_O4S [extraorganism] + Thiosulfate_O3S2 [extraorganism] + Selenate_O4Se [extraorganism] <=> Thiosulfate_O3S2 [cytosol] + Selenate_O4Se [cytosol] + 9 Sodium_Na [cytosol] + Sulfate_O4S [cytosol] | several | - | - | -
ISO_22 | 4 Sodium_Na [extraorganism] + Succinate_C4H4O4 [extraorganism] + Citrate_C6H5O7 [extraorganism] <=> Succinate_C4H4O4 [cytosol] + 4 Sodium_Na [cytosol] + Citrate_C6H5O7 [cytosol] | several | - | - | -
citrate transport via sodium symport | 4 Sodium_Na [extraorganism] + Citrate_C6H5O7 [extraorganism] <=> 4 Sodium_Na [cytosol] + Citrate_C6H5O7 [cytosol] | several | - | - | -

Subsystem: Transport reactions